MetaCyc:adenosine ribonucleotides de novo biosynthesis in an organism or community that the file does not name
Subsystem of Model Exported from COBRA Toolbox (emilpaulitz/PCM), a genome-scale metabolic model of an organism or community that the file does not name. It holds 3 reactions and 4 genes.

1. IMP_L-Aspartate ligase, EC 6.3.4.4
   Guanosine triphosphate + Aspartate + Inosine 5-Monophosphate => Orthophosphate + Guanosine diphosphate + 2 H+, proton + adenylo-succinate  (chloroplast)
   Genes: LOC110864955 or LOC110912570 or lcl_NC_035438.2_prot_XP_021969821.1_1780

2. N6-(1,2-dicarboxyethyl)AMP AMP-lyase (fumarate-forming), EC 4.3.2.2
   adenylo-succinate => Adenosine 5-monophosphate + Fumarate  (chloroplast)

3. ATP:AMP phosphotransferase, EC 2.7.4.3
   Adenosine 5-triphosphate + Adenosine 5-monophosphate <=> 2 Adenosine 5-diphosphate  (chloroplast)
   Genes: LOC110883352